One subsystem of Lactobacillus fermentum strain SNUV175 (Tjmoutinho/Lactobacillus), a genome-scale metabolic model of Limosilactobacillus fermentum: 4 reactions and 5 genes.
The model file names no subsystems; reactions are grouped by the subsystem or pathway that their identifiers have in BiGG, VMH, KEGG or MetaCyc, so a group may be only a fragment of its pathway.

reaction | equation | compartment | EC | gene rule | PMID
dTDPglucose 4,6-hydro-lyase | dTDPglucose -> H2O + dTDP-4-oxo-6-deoxy-D-glucose | cytosol | 4.2.1.46 | 1613_._127_._peg_._1637 | -
1D-myo-Inositol 3-phosphate phosphohydrolase | H2O + Inositol 3-phosphate -> Phosphate + L-Inositol | cytosol | 3.1.3.25 | 1613_._127_._peg_._320 | -
ATP:streptomycin 6-phosphotransferase | ATP + Streptomycin <-> ADP + Streptomycin 6-phosphate | cytosol | 2.7.1.72 | 1613_._127_._peg_._1431 or 1613_._127_._peg_._1699 | -
ATP:D-glucose 6-phosphotransferase | ATP + D-Glucose <-> ADP + H+ + D-glucose-6-phosphate | cytosol | 2.7.1.1, 2.7.1.2 | 1613_._127_._peg_._1767 | -

Genes: 1613_._127_._peg_._1637, 1613_._127_._peg_._320, 1613_._127_._peg_._1431, 1613_._127_._peg_._1699, 1613_._127_._peg_._1767

Subsystem: Streptomycin biosynthesis